Butanoate metabolism - Oceanimonas sp. AH20CE76
KEGG pathway ocj00650
Organism: Oceanimonas sp. AH20CE76 (Prokaryotes > Bacteria > other Gammaproteobacteria > Oceanimonas)
Derived from the reference map by orthology, which does not show that the pathway is active here.
Only part of this genome's gene assignments is listed here.
Class: Metabolism > Carbohydrate metabolism

[Reactions]
* Acetyl-CoA <=> Acetoacetyl-CoA. 2 Acetyl-CoA <=> CoA + Acetoacetyl-CoA (R00238, EC 2.3.1.9). Catalysed by acetyl-CoA C-acetyltransferase: N2M06_03390.
* 4-Aminobutanoate <=> Succinate semialdehyde. 4-Aminobutanoate + 2-Oxoglutarate <=> Succinate semialdehyde + L-Glutamate (R01648, EC 2.6.1.19). Catalysed by 4-aminobutyrate aminotransferase / (S)-3-amino-2-methylpropionate transaminase / 5-aminovalerate transaminase: gabT (N2M06_04210).
* Succinate <=> Fumarate. Quinone + Succinate <=> Hydroquinone + Fumarate (R02164, EC 1.3.5.1). Catalysed by succinate dehydrogenase flavoprotein subunit: sdhA (N2M06_09000); succinate dehydrogenase membrane anchor subunit: sdhD (N2M06_09005); succinate dehydrogenase flavoprotein subunit: frdA (N2M06_12350); succinate dehydrogenase subunit D: frdD (N2M06_12335).
* Pyruvate => (S)-2-Acetolactate. (S)-2-Acetolactate + CO2 <=> 2 Pyruvate (R00226, EC 2.2.1.6). Catalysed by acetolactate synthase I/III small subunit: ilvN (N2M06_02475); acetolactate synthase II small subunit: ilvM (N2M06_00430).
* Crotonoyl-CoA <=> (S)-3-Hydroxybutanoyl-CoA. (S)-3-Hydroxybutanoyl-CoA <=> Crotonoyl-CoA + H2O (R03026, EC 4.2.1.17). Catalysed by 3-hydroxyacyl-CoA dehydrogenase / enoyl-CoA hydratase / 3-hydroxybutyryl-CoA epimerase: fadJ (N2M06_09300); 3-hydroxyacyl-CoA dehydrogenase / enoyl-CoA hydratase / 3-hydroxybutyryl-CoA epimerase / enoyl-CoA isomerase: fadB (N2M06_15715).
* (S)-3-Hydroxybutanoyl-CoA <=> Acetoacetyl-CoA. (S)-3-Hydroxybutanoyl-CoA + NAD+ <=> Acetoacetyl-CoA + NADH + H+ (R01975, EC 1.1.1.35). Catalysed by 3-hydroxyacyl-CoA dehydrogenase / enoyl-CoA hydratase / 3-hydroxybutyryl-CoA epimerase: fadJ; 3-hydroxyacyl-CoA dehydrogenase / enoyl-CoA hydratase / 3-hydroxybutyryl-CoA epimerase / enoyl-CoA isomerase: fadB.
* (S)-3-Hydroxybutanoyl-CoA <=> (R)-3-Hydroxybutanoyl-CoA (R03276, EC 5.1.2.3). Catalysed by 3-hydroxyacyl-CoA dehydrogenase / enoyl-CoA hydratase / 3-hydroxybutyryl-CoA epimerase: fadJ; 3-hydroxyacyl-CoA dehydrogenase / enoyl-CoA hydratase / 3-hydroxybutyryl-CoA epimerase / enoyl-CoA isomerase: fadB.
